Selenocompound metabolism in Pelobacter carbinolicus (strain DSM 2380 / Gra Bd 1)
Subsystem of Path2Models BMID000000141764, a genome-scale metabolic model of Pelobacter carbinolicus (strain DSM 2380 / Gra Bd 1). It holds 8 reactions and 10 genes.
The model assigns no subsystems; reactions are grouped by the KEGG pathway of their KEGG reaction, so a group may be only a fragment of its pathway. Arrows are two-way because the pipeline did not curate directions.

- 2 H(+) + 3 H2O + 3 NADP(+) + hydrogen selenide ⇌ 5 H(+) + selenous acid + 3 NADPH in the intracellular. Hydrogen selenide:NADP+ oxidoreductase (EC 1.8.1.2, 1.8.1.9), encoded by Pcar_0114 or Pcar_2943. KEGG R03596.
- H2O + ATP + hydrogen selenide ⇌ H(+) + selenophosphate + AMP + phosphate in the intracellular. ATP:selenide, water phosphotransferase (EC 2.7.9.3), encoded by Pcar_0822. KEGG R03595.
- H(+) + phosphate + L-selenocysteinyl-tRNA(Sec) ⇌ selenophosphate + L-seryl-tRNA(Sec) in the intracellular. selenophosphate:L-seryl-tRNASec selenium transferase (EC 2.9.1.1), encoded by Pcar_0819. KEGG R08219.
- 2 H(+) + selenic acid + ATP ⇌ 2 H(+) + diphosphate(3-) + adenosine 5'-phosphoselenate in the intracellular. ATP:selenate adenylyltransferase (EC 2.7.7.4), encoded by Pcar_1768 or Pcar_1769. KEGG R04929.
- diphosphate(3-) + AMP + Sem-tRNA(Met) ⇌ L-selenomethionine + ATP + tRNA(Met) in the intracellular. Selenomethionine:tRNAMet ligase (AMP-forming) (EC 6.1.1.10), encoded by Pcar_1694. KEGG R04773.
- 5 H(+) + L-selenomethionine + tetrahydropteroyltri-L-glutamate(4-) ⇌ 5 H(+) + selenohomocysteine + 5-methyltetrahydropteroyltri-L-glutamate(4-) in the intracellular. 5-methyltetrahydropteroyltri-L-glutamate:L-selenohomocysteine Se-methyltransferase (EC 2.1.1.13, 2.1.1.14), encoded by Pcar_0442 or Pcar_2722. KEGG R09365.
- 2 H(+) + NH4(+) + pyruvate + selenohomocysteine ⇌ 2 H(+) + L-selenocystathionine + H2O in the intracellular. Selenocystathionine L-homocysteine-lyase (deaminating) (EC 4.4.1.8), encoded by Pcar_3031. KEGG R04941.
- 2 H2O + 2 NADP(+) + methylselenol ⇌ 2 H(+) + Methylselenic acid + 2 NADPH in the intracellular. methaneselenol:NADP+ oxidoreductase (EC 1.8.1.9), encoded by Pcar_0114 or Pcar_2943. KEGG R09372.

Genes: Pcar_0114, Pcar_2943, Pcar_0822, Pcar_1694, Pcar_1768, Pcar_1769, Pcar_0819, Pcar_3031, Pcar_0442, Pcar_2722